Path2Models BMID000000142697: Benzoxazinoid biosynthesis
Organism: Xanthomonas oryzae pv. oryzicola BLS256
1 reaction and 1 gene.
The model assigns no subsystems; reactions are grouped by the KEGG pathway of their KEGG reaction, so a group may be only a fragment of its pathway. Arrows are two-way because the pipeline did not curate directions.

1. (1S,2R)-1-C-(indol-3-yl)glycerol 3-phosphate D-glyceraldehyde-3-phosphate-lyase, EC 4.1.2.8, 4.2.1.20
   indole + D-glyceraldehyde 3-phosphate ⇌ (1S,2R)-1-C-(indol-3-yl)glycerol 3-phosphate(2-)  (intracellular)
   Genes: XOC_2950